A KEGG organism pathway
Organism: Enterobacter sp. Crenshaw (Prokaryotes > Bacteria > Enterobacteria > Enterobacter)
Derived from the reference map by orthology, which does not show that the pathway is active here.
Only part of this genome's gene assignments is listed here. (part 7 of 7)

[Further reactions]
* D-Tagatose 6-phosphate <=> D-Tagatose 1,6-bisphosphate. CTP + D-Tagatose 6-phosphate <=> CDP + D-Tagatose 1,6-bisphosphate (R03237, EC 2.7.1.11). Catalysed by 6-phosphofructokinase 1: pfkA; 6-phosphofructokinase 2: pfkB.
* D-Tagatose 6-phosphate <=> D-Tagatose 1,6-bisphosphate. UTP + D-Tagatose 6-phosphate <=> UDP + D-Tagatose 1,6-bisphosphate (R03238, EC 2.7.1.11). Catalysed by 6-phosphofructokinase 1: pfkA; 6-phosphofructokinase 2: pfkB.
* D-Tagatose 6-phosphate <=> D-Tagatose 1,6-bisphosphate. ITP + D-Tagatose 6-phosphate <=> IDP + D-Tagatose 1,6-bisphosphate (R03239, EC 2.7.1.11). Catalysed by 6-phosphofructokinase 1: pfkA; 6-phosphofructokinase 2: pfkB.
* myo-Inositol 4-phosphate <=> myo-Inositol. myo-Inositol 4-phosphate + H2O <=> myo-Inositol + Orthophosphate (R01186, EC 3.1.3.25). Catalysed by myo-inositol-1(or 4)-monophosphatase: suhB.
* 4-Aminobutyraldehyde <=> 4-Aminobutanoate. 4-Aminobutyraldehyde + NAD+ + H2O <=> 4-Aminobutanoate + NADH + H+ (R02549, EC 1.2.1.19). Catalysed by aminobutyraldehyde dehydrogenase: patD.
* N-Methylputrescine <=> 1-Methylpyrrolinium. N-Methylputrescine + Oxygen + H+ <=> 1-Methylpyrrolinium + Hydrogen peroxide + Ammonia (R04027, EC 1.4.3.21). Catalysed by primary-amine oxidase: tynA.
* Putrescine <=> N-Acetylputrescine. Acetyl-CoA + Putrescine <=> CoA + N-Acetylputrescine (R01154, EC 2.3.1.57). Catalysed by diamine N-acetyltransferase: speG (NWV12_10215).
* Putrescine <=> 4-Aminobutyraldehyde. Putrescine + 2-Oxoglutarate <=> 4-Aminobutyraldehyde + L-Glutamate (R01155, EC 2.6.1.82). Catalysed by putrescine aminotransferase: ygjG.
* 3,4-Dihydroxymandelaldehyde <=> 3,4-Dihydroxyphenylethyleneglycol. 3,4-Dihydroxyphenylethyleneglycol + NAD+ <=> 3,4-Dihydroxymandelaldehyde + NADH + H+ (R04880, EC 1.1.1.1). Catalysed by acetaldehyde dehydrogenase / alcohol dehydrogenase: adhE.
* L-Glutamate 5-semialdehyde <=> L-Glutamate. L-Glutamate 5-semialdehyde + NAD+ + H2O <=> L-Glutamate + NADH + H+ (R00245, EC 1.2.1.88). Catalysed by RHH-type transcriptional regulator, proline utilization regulon repressor / proline dehydrogenase / delta 1-pyrroline-5-carboxylate dehydrogenase: putA.
* 3'-Phosphoadenylyl sulfate <=> Adenylyl sulfate. 3'-Phosphoadenylyl sulfate + H2O <=> Adenylyl sulfate + Orthophosphate (R00508, EC 3.1.3.7). Catalysed by 3'(2'), 5'-bisphosphate nucleotidase: cysQ (NWV12_02150).
* D-Galactose <=> D-Tagatose (R13545, EC 5.3.1.4). Catalysed by L-arabinose isomerase: araA.
* sn-Glycerol 3-phosphate <=> Glycerone phosphate. sn-Glycerol 3-phosphate + NAD+ <=> Glycerone phosphate + NADH + H+ (R00842, EC 1.1.1.94). Catalysed by glycerol-3-phosphate dehydrogenase (NAD(P)+): gpsA (NWV12_00625).
* sn-Glycerol 3-phosphate <=> Glycerone phosphate. sn-Glycerol 3-phosphate + NADP+ <=> Glycerone phosphate + NADPH + H+ (R00844, EC 1.1.1.94). Catalysed by glycerol-3-phosphate dehydrogenase (NAD(P)+): gpsA.
* sn-Glycerol 3-phosphate <=> Glycerol. ATP + Glycerol <=> ADP + sn-Glycerol 3-phosphate (R00847, EC 2.7.1.30). Catalysed by glycerol kinase: glpK (NWV12_21530).
* sn-Glycerol 3-phosphate <=> Glycerone phosphate. sn-Glycerol 3-phosphate + FAD <=> Glycerone phosphate + FADH2 (R00848, EC 1.1.5.3). Catalysed by glycerol-3-phosphate dehydrogenase: glpA (NWV12_15195), glpD (NWV12_20510).
* 1-Organyl-2-lyso-sn-glycero-3-phosphocholine <=> 1-Radyl-2-acyl-sn-glycero-3-phosphocholine. 1-Radyl-2-acyl-sn-glycero-3-phosphocholine + H2O <=> 1-Organyl-2-lyso-sn-glycero-3-phosphocholine + Carboxylate (R07387, EC 3.1.1.4). Catalysed by phospholipase A1/A2: pldA.
* N-Acetyl-D-glucosamine 6-phosphate <=> D-Glucosamine 6-phosphate. N-Acetyl-D-glucosamine 6-phosphate + H2O <=> D-Glucosamine 6-phosphate + Acetate (R02059, EC 3.5.1.25). Catalysed by N-acetylglucosamine-6-phosphate deacetylase: nagA (NWV12_05920).
* CDP-diacylglycerol <=> Phosphatidylglycerophosphate. CDP-diacylglycerol + sn-Glycerol 3-phosphate <=> CMP + Phosphatidylglycerophosphate (R01801, EC 2.7.8.5). Catalysed by CDP-diacylglycerol---glycerol-3-phosphate 3-phosphatidyltransferase: pgsA (NWV12_13860).
* Phosphatidylglycerophosphate <=> Phosphatidylglycerol. Phosphatidylglycerophosphate + H2O <=> Phosphatidylglycerol + Orthophosphate (R02029, EC 3.1.3.27). Catalysed by phosphatidylglycerophosphatase B: pgpB (NWV12_12280).
* Cardiolipin <=> Phosphatidylglycerol. 2 Phosphatidylglycerol <=> Cardiolipin + Glycerol (R07390, EC 2.7.8.-). Catalysed by cardiolipin synthase A/B: clsB (NWV12_06385), cls (NWV12_12645).
* D-Glucose 6-phosphate <=> D-Glucose. ATP + D-Glucose <=> ADP + D-Glucose 6-phosphate (R00299, EC 2.7.1.2). Catalysed by glucokinase: glk.
* D-Glucose 6-phosphate <=> D-Fructose 6-phosphate (R00771, EC 5.3.1.9). Catalysed by glucose-6-phosphate isomerase: pgi.
* Cys-Gly <=> Glycine + L-Cysteine. Cys-Gly + H2O <=> L-Cysteine + Glycine (R00899, EC 3.4.11.2, 3.4.11.23, 3.4.13.-). Catalysed by aminopeptidase N: pepN (NWV12_07260); dipeptidase D: pepD (NWV12_04115); PepB aminopeptidase: pepB (NWV12_16410).
* R-S-Cysteinylglycine <=> S-Substituted L-cysteine. R-S-Cysteinylglycine + H2O <=> S-Substituted L-cysteine + Glycine (R04951, EC 3.4.11.2, 3.4.11.23, 3.4.13.-). Catalysed by aminopeptidase N: pepN; dipeptidase D: pepD; PepB aminopeptidase: pepB.
* Glutathione disulfide <=> Glutathione. 2 Glutathione + NADP+ <=> Glutathione disulfide + NADPH + H+ (R00115, EC 1.8.1.7). Catalysed by glutathione reductase (NADPH): gorA (NWV12_20795).
* Glutathione disulfide <=> Glutathione. Hydrogen peroxide + 2 Glutathione <=> Glutathione disulfide + 2 H2O (R00274, EC 1.11.1.9). Catalysed by glutathione peroxidase: NWV12_08975.
* 4-Hydroxy-2-oxoglutarate <=> Glyoxylate. 4-Hydroxy-2-oxoglutarate <=> Pyruvate + Glyoxylate (R00470, EC 4.1.3.42). Catalysed by 2-dehydro-3-deoxyphosphogluconate aldolase / (4S)-4-hydroxy-2-oxoglutarate aldolase: kdgA.
* L-Asparagine <=> L-Aspartate. ATP + L-Aspartate + Ammonia <=> AMP + Diphosphate + L-Asparagine (R00483, EC 6.3.1.1). Catalysed by aspartate--ammonia ligase: asnA (NWV12_21915).
* L-Asparagine <=> L-Aspartate. L-Asparagine + H2O <=> L-Aspartate + Ammonia (R00485, EC 3.5.1.1). Catalysed by L-asparaginase: ansA (NWV12_08710); L-asparaginase / beta-aspartyl-peptidase: iaaA (NWV12_06635).
* L-Asparagine <=> L-Aspartate. ATP + L-Aspartate + L-Glutamine + H2O <=> AMP + Diphosphate + L-Asparagine + L-Glutamate (R00578, EC 6.3.5.4). Catalysed by asparagine synthase (glutamine-hydrolysing): asnB (NWV12_05905).
* ITP <=> IMP. ITP + H2O <=> IMP + Diphosphate (R00720, EC 3.6.1.66, 3.6.1.8). Catalysed by nucleoside triphosphate diphosphatase: mazG.
* ITP <=> IDP. ATP + IDP <=> ADP + ITP (R00722, EC 2.7.4.6). Catalysed by nucleoside-diphosphate kinase: ndk.
* Ethanol <=> Acetaldehyde. Ethanol + NAD+ <=> Acetaldehyde + NADH + H+ (R00754, EC 1.1.1.1). Catalysed by acetaldehyde dehydrogenase / alcohol dehydrogenase: adhE.
* D-Ribose <=> D-Ribose 5-phosphate. ATP + D-Ribose <=> ADP + D-Ribose 5-phosphate (R01051, EC 2.7.1.15). Catalysed by ribokinase: rbsK (NWV12_21875).
* ADP-ribose <=> D-Ribose 5-phosphate. ADP-ribose + H2O <=> AMP + D-Ribose 5-phosphate (R01054, EC 3.6.1.13, 3.6.1.-). Catalysed by ADP-ribose diphosphatase: nudF (NWV12_18740); ADP compounds hydrolase: nudE (NWV12_20390).
* Butanal <=> Butanoyl-CoA. Butanal + CoA + NAD+ <=> Butanoyl-CoA + NADH + H+ (R01172, EC 1.2.1.10). Catalysed by acetaldehyde dehydrogenase / alcohol dehydrogenase: adhE.
* Acyl-[acyl-carrier protein] <=> trans-2,3-Dehydroacyl-[acyl-carrier protein]. Acyl-[acyl-carrier protein] + NADP+ <=> trans-2,3-Dehydroacyl-[acyl-carrier protein] + NADPH + H+ (R01404, EC 1.3.1.10). Catalysed by enoyl-[acyl-carrier protein] reductase I: fabI.
* Cob(I)alamin <=> Cobamide coenzyme. ATP + Cob(I)alamin <=> Triphosphate + Cobamide coenzyme (R01492, EC 2.5.1.17). Catalysed by cob(I)alamin adenosyltransferase: cobO.
* Deoxycytidine <=> dCMP. dCMP + H2O <=> Deoxycytidine + Orthophosphate (R01664, EC 3.1.3.5, 3.1.3.89, 3.1.3.-). Catalysed by 5'-nucleotidase: nagD; 5'/3'-nucleotidase: surE; 5'-deoxynucleotidase: yfbR; pyrimidine 5'-nucleotidase: yjjG; 5'-nucleotidase / UDP-sugar diphosphatase: ushA.
* Pyridoxal <=> Pyridoxamine. Pyridoxamine + H2O + Oxygen <=> Pyridoxal + Ammonia + Hydrogen peroxide (R01710, EC 1.4.3.5). Catalysed by pyridoxamine 5'-phosphate oxidase: pdxH.
* Pyridoxal <=> Pyridoxine. Pyridoxine + Oxygen <=> Pyridoxal + Hydrogen peroxide (R01711, EC 1.4.3.5). Catalysed by pyridoxamine 5'-phosphate oxidase: pdxH.
* 2-Keto-D-gluconic acid <=> D-Gluconic acid. D-Gluconic acid + NADP+ <=> 2-Keto-D-gluconic acid + NADPH + H+ (R01739, EC 1.1.1.215). Catalysed by glyoxylate/hydroxypyruvate/2-ketogluconate reductase: ghrB.
* O-Acetyl-L-homoserine <=> L-Homoserine. Acetyl-CoA + L-Homoserine <=> CoA + O-Acetyl-L-homoserine (R01776, EC 2.3.1.31). Catalysed by homoserine O-succinyltransferase/O-acetyltransferase: metA.
* Glutathionylspermidine <=> Spermidine + Glutathione. ATP + Glutathione + Spermidine <=> ADP + Orthophosphate + Glutathionylspermidine (R01917, EC 6.3.1.8). Catalysed by glutathionylspermidine amidase/synthetase: gss (NWV12_18535).
* Glutathionylspermidine <=> Spermidine + Glutathione. Glutathionylspermidine + H2O <=> Glutathione + Spermidine (R01918, EC 3.5.1.78). Catalysed by glutathionylspermidine amidase/synthetase: gss.
* O-Acetyl-L-homoserine <=> L-Homocysteine. O-Acetyl-L-homoserine + Thiosulfate + Thioredoxin + H+ <=> L-Homocysteine + Sulfite + Thioredoxin disulfide + Acetate (R02026). Catalysed by cystathionine gamma-synthase: metB.
* Mannitol <=> D-Mannitol 1-phosphate. D-Mannitol 1-phosphate + H2O <=> Mannitol + Orthophosphate (R02167, EC 3.1.3.22). Catalysed by mannitol-1-/sugar-/sorbitol-6-/2-deoxyglucose-6-phosphatase: hxpB (NWV12_08890).
* Arachidonate <=> Phosphatidylcholine. Phosphatidylcholine + H2O <=> 1-Acyl-sn-glycero-3-phosphocholine + Arachidonate (R01317, EC 3.1.1.4). Catalysed by phospholipase A1/A2: pldA.
* Nicotinamide-beta-riboside <=> Nicotinamide. Nicotinamide-beta-riboside + Orthophosphate <=> Nicotinamide + alpha-D-Ribose 1-phosphate (R02294, EC 2.4.2.1). Catalysed by purine-nucleoside phosphorylase: deoD.
* Nicotinamide-beta-riboside <=> Nicotinamide D-ribonucleotide. Nicotinamide D-ribonucleotide + H2O <=> Nicotinamide-beta-riboside + Orthophosphate (R02323, EC 3.1.3.5). Catalysed by 5'-nucleotidase: nagD; 5'/3'-nucleotidase: surE; 5'-nucleotidase / UDP-sugar diphosphatase: ushA.
* Nicotinamide D-ribonucleotide <=> NAD+. NAD+ + H2O <=> AMP + Nicotinamide D-ribonucleotide (R00103, EC 3.6.1.22, 3.6.1.9). Catalysed by NAD+ diphosphatase: nudC; nucleoside triphosphate diphosphatase: mazG.
* Nicotinamide D-ribonucleotide <=> NAD+. ATP + Nicotinamide D-ribonucleotide <=> Diphosphate + NAD+ (R00137, EC 2.7.7.1, 2.7.7.18). Catalysed by nicotinate-nucleotide adenylyltransferase: nadD; HTH-type transcriptional regulator, transcriptional repressor of NAD biosynthesis genes: nadR.
* Nicotinamide D-ribonucleotide <=> Nicotinate D-ribonucleotide. Nicotinamide D-ribonucleotide + H2O <=> Nicotinate D-ribonucleotide + Ammonia (R02322, EC 3.5.1.42). Catalysed by nicotinamide-nucleotide amidase: pncC (NWV12_17200).
* Nicotinamide-beta-riboside <=> Nicotinamide D-ribonucleotide. ATP + Nicotinamide-beta-riboside <=> ADP + Nicotinamide D-ribonucleotide (R02324, EC 2.7.1.22). Catalysed by HTH-type transcriptional regulator, transcriptional repressor of NAD biosynthesis genes: nadR.
* L-Rhamnulose <=> L-Rhamnulose 1-phosphate. ATP + L-Rhamnulose <=> ADP + L-Rhamnulose 1-phosphate (R03014, EC 2.7.1.5). Catalysed by rhamnulokinase: rhaB.
* L-Rhamnulose 1-phosphate <=> Glycerone phosphate. L-Rhamnulose 1-phosphate <=> Glycerone phosphate + (S)-Lactaldehyde (R02263, EC 4.1.2.19). Catalysed by rhamnulose-1-phosphate aldolase: rhaD.
* Deoxycytidine <=> Deoxyuridine. Deoxycytidine + H2O <=> Deoxyuridine + Ammonia (R02485, EC 3.5.4.5). Catalysed by cytidine deaminase: cdd.
* Deoxyuridine <=> dUMP. ATP + Deoxyuridine <=> ADP + dUMP (R02099, EC 2.7.1.21). Catalysed by thymidine kinase: tdk.
* Deoxyuridine <=> dUMP. dUMP + H2O <=> Deoxyuridine + Orthophosphate (R02102, EC 3.1.3.5, 3.1.3.89, 3.1.3.-). Catalysed by 5'-nucleotidase: nagD; 5'/3'-nucleotidase: surE; 5'-deoxynucleotidase: yfbR; pyrimidine 5'-nucleotidase: yjjG; 5'-nucleotidase / UDP-sugar diphosphatase: ushA.
* Deoxyuridine <=> Uracil. Deoxyuridine + Orthophosphate <=> Uracil + 2-Deoxy-D-ribose 1-phosphate (R02484, EC 2.4.2.3, 2.4.2.4, 2.4.2.1). Catalysed by uridine phosphorylase: udp; thymidine phosphorylase: deoA; purine-nucleoside phosphorylase: deoD.
* (R)-Lactaldehyde <=> Methylglyoxal. (R)-Lactaldehyde + NAD+ <=> Methylglyoxal + NADH + H+ (R02527, EC 1.1.1.79). Catalysed by glyoxylate/hydroxypyruvate reductase: ghrA.
* beta-D-Fructose 6-phosphate <=> alpha-D-Glucose 6-phosphate. alpha-D-Glucose 6-phosphate <=> beta-D-Fructose 6-phosphate (R02740, EC 5.3.1.9). Catalysed by glucose-6-phosphate isomerase: pgi.
* 2-Deoxy-D-ribose 1-phosphate <=> 2-Deoxy-D-ribose 5-phosphate (R02749, EC 5.4.2.7). Catalysed by phosphopentomutase: deoB.
* 2-Deoxy-D-ribose 5-phosphate <=> Deoxyribose. 2-Deoxy-D-ribose 5-phosphate + ADP <=> Deoxyribose + ATP (R02750, EC 2.7.1.15). Catalysed by ribokinase: rbsK.
* (3R)-3-Hydroxyacyl-[acyl-carrier protein] <=> trans-2,3-Dehydroacyl-[acyl-carrier protein]. (3R)-3-Hydroxyacyl-[acyl-carrier protein] <=> trans-2,3-Dehydroacyl-[acyl-carrier protein] + H2O (R10208, EC 4.2.1.59). Catalysed by 3-hydroxyacyl-[acyl-carrier protein] dehydratase / trans-2-decenoyl-[acyl-carrier protein] isomerase: fabA.
* UDP-N-acetylmuramoyl-L-alanine <=> UDP-N-acetylmuramoyl-L-alanyl-D-glutamate. ATP + UDP-N-acetylmuramoyl-L-alanine + D-Glutamate <=> ADP + Orthophosphate + UDP-N-acetylmuramoyl-L-alanyl-D-glutamate (R02783, EC 6.3.2.9). Catalysed by UDP-N-acetylmuramoylalanine--D-glutamate ligase: murD (NWV12_03405).
* UDP-N-acetylmuramoyl-L-alanyl-gamma-D-glutamyl-L-lysine <=> UDPMurNAc(oyl-L-Ala-D-gamma-Glu-L-Lys-D-Ala-D-Ala). ATP + UDP-N-acetylmuramoyl-L-alanyl-gamma-D-glutamyl-L-lysine + D-Alanyl-D-alanine <=> ADP + Orthophosphate + UDPMurNAc(oyl-L-Ala-D-gamma-Glu-L-Lys-D-Ala-D-Ala) (R04573, EC 6.3.2.10). Catalysed by UDP-N-acetylmuramoyl-tripeptide--D-alanyl-D-alanine ligase: murF.
* UDPMurNAc(oyl-L-Ala-D-gamma-Glu-L-Lys-D-Ala-D-Ala) <=> MurAc(oyl-L-Ala-D-gamma-Glu-L-Lys-D-Ala-D-Ala)-diphospho-undecaprenol. UDPMurNAc(oyl-L-Ala-D-gamma-Glu-L-Lys-D-Ala-D-Ala) + di-trans,poly-cis-Undecaprenyl phosphate <=> UMP + MurAc(oyl-L-Ala-D-gamma-Glu-L-Lys-D-Ala-D-Ala)-diphospho-undecaprenol (R05629, EC 2.7.8.13). Catalysed by phospho-N-acetylmuramoyl-pentapeptide-transferase: mraY.
* MurAc(oyl-L-Ala-D-gamma-Glu-L-Lys-D-Ala-D-Ala)-diphospho-undecaprenol <=> Undecaprenyl-diphospho-N-acetylmuramoyl-(N-acetylglucosamine)-L-alanyl-gamma-D-glutamyl-L-lysyl-D-alanyl-D-alanine. MurAc(oyl-L-Ala-D-gamma-Glu-L-Lys-D-Ala-D-Ala)-diphospho-undecaprenol + UDP-N-acetyl-alpha-D-glucosamine <=> Undecaprenyl-diphospho-N-acetylmuramoyl-(N-acetylglucosamine)-L-alanyl-gamma-D-glutamyl-L-lysyl-D-alanyl-D-alanine + UDP (R05662, EC 2.4.1.227). Catalysed by UDP-N-acetylglucosamine--N-acetylmuramyl-(pentapeptide) pyrophosphoryl-undecaprenol N-acetylglucosamine transferase: murG.
* Pantetheine <=> Pantetheine 4'-phosphate. ATP + Pantetheine <=> ADP + Pantetheine 4'-phosphate (R02971, EC 2.7.1.33). Catalysed by type I pantothenate kinase: coaA.
* O-Acetyl-L-homoserine <=> L-Cystathionine. O-Acetyl-L-homoserine + L-Cysteine <=> L-Cystathionine + Acetate (R03217, EC 2.5.1.48). Catalysed by cystathionine gamma-synthase: metB.
* 3-Hydroxyphenylacetate <=> 3,4-Dihydroxyphenylacetate. 3-Hydroxyphenylacetate + Oxygen + NADH + H+ <=> 3,4-Dihydroxyphenylacetate + NAD+ + H2O (R03299, EC 1.14.14.9). Catalysed by flavin reductase (NADH): NWV12_02735.
* 3'-AMP <=> Adenosine. 3'-AMP + H2O <=> Adenosine + Orthophosphate (R01562, EC 3.1.3.6). Catalysed by 5'/3'-nucleotidase: surE.
* 3'-UMP <=> Uridine. 3'-UMP + H2O <=> Uridine + Orthophosphate (R01877, EC 3.1.3.6). Catalysed by 5'/3'-nucleotidase: surE.
* Cyanate <=> Carbamate. Cyanate + H+ + HCO3- <=> CO2 + Carbamate (R03546, EC 4.2.1.104). Catalysed by cyanate lyase: cynS (NWV12_18035).
* Carbamate <=> Carbamoyl phosphate. ATP + Carbamate <=> ADP + Carbamoyl phosphate (R01395, EC 6.3.5.5). Catalysed by carbamoyl-phosphate synthase large subunit: carB; carbamoyl-phosphate synthase small subunit: carA.
* L-Selenocysteine <=> L-Alanine + Hydrogen selenide. L-Selenocysteine + Reduced acceptor <=> Hydrogen selenide + L-Alanine + Acceptor (R03599, EC 4.4.1.16). Catalysed by cysteine desulfurase / selenocysteine lyase: sufS (NWV12_09160).
* Hydrogen selenide <=> Selenophosphoric acid. ATP + Hydrogen selenide + H2O <=> AMP + Selenophosphoric acid + Orthophosphate (R03595, EC 2.7.9.3). Catalysed by selenide, water dikinase: selD (NWV12_08725).
* Linoleate <=> Phosphatidylcholine. Phosphatidylcholine + H2O <=> 1-Acyl-sn-glycero-3-phosphocholine + Linoleate (R07064, EC 3.1.1.4). Catalysed by phospholipase A1/A2: pldA.
* Glutaminyl-tRNA <=> L-Glutamine. ATP + L-Glutamine + tRNA(Gln) <=> AMP + Diphosphate + Glutaminyl-tRNA (R03652, EC 6.1.1.18). Catalysed by glutaminyl-tRNA synthetase: glnS (NWV12_05935).
* Aminoacetone <=> Methylglyoxal. Aminoacetone + H2O + Oxygen <=> Methylglyoxal + Ammonia + Hydrogen peroxide (R02529, EC 1.4.3.21). Catalysed by primary-amine oxidase: tynA.
* Phylloquinone <=> Phylloquinol. Phylloquinone + NADH + H+ <=> Phylloquinol + NAD+ (R03816, EC 1.6.5.2). Catalysed by NAD(P)H dehydrogenase (quinone): wrbA.
* 3'-CMP <=> Cytidine. 3'-CMP + H2O <=> Cytidine + Orthophosphate (R02370, EC 3.1.3.6). Catalysed by 5'/3'-nucleotidase: surE.
* 3-Hydroxyisovaleryl-CoA <=> 3-Methylcrotonyl-CoA. 3-Hydroxyisovaleryl-CoA <=> 3-Methylcrotonyl-CoA + H2O (R04137, EC 4.2.1.17). Catalysed by 3-hydroxyacyl-CoA dehydrogenase / enoyl-CoA hydratase / 3-hydroxybutyryl-CoA epimerase: fadJ; 3-hydroxyacyl-CoA dehydrogenase / enoyl-CoA hydratase / 3-hydroxybutyryl-CoA epimerase / enoyl-CoA isomerase: fadB.
* (2S,3S)-3-Hydroxy-2-methylbutanoyl-CoA <=> 2-Methylacetoacetyl-CoA. (2S,3S)-3-Hydroxy-2-methylbutanoyl-CoA + NAD+ <=> 2-Methylacetoacetyl-CoA + NADH + H+ (R04203, EC 1.1.1.35). Catalysed by 3-hydroxyacyl-CoA dehydrogenase / enoyl-CoA hydratase / 3-hydroxybutyryl-CoA epimerase: fadJ; 3-hydroxyacyl-CoA dehydrogenase / enoyl-CoA hydratase / 3-hydroxybutyryl-CoA epimerase / enoyl-CoA isomerase: fadB.
* (2S,3S)-3-Hydroxy-2-methylbutanoyl-CoA <=> 2-Methylbut-2-enoyl-CoA. (2S,3S)-3-Hydroxy-2-methylbutanoyl-CoA <=> 2-Methylbut-2-enoyl-CoA + H2O (R04204, EC 4.2.1.17). Catalysed by 3-hydroxyacyl-CoA dehydrogenase / enoyl-CoA hydratase / 3-hydroxybutyryl-CoA epimerase: fadJ; 3-hydroxyacyl-CoA dehydrogenase / enoyl-CoA hydratase / 3-hydroxybutyryl-CoA epimerase / enoyl-CoA isomerase: fadB.
* L-Selenocysteine <=> L-Selenocystathionine. O-Phosphorylhomoserine + L-Selenocysteine <=> L-Selenocystathionine + Orthophosphate (R04944, EC 2.5.1.48). Catalysed by cystathionine gamma-synthase: metB.
* L-Selenocystathionine <=> Selenohomocysteine. L-Selenocystathionine + H2O <=> Selenohomocysteine + Ammonia + Pyruvate (R04941, EC 4.4.1.13). Catalysed by cysteine-S-conjugate beta-lyase: metC.
* Selenohomocysteine <=> L-Selenomethionine. Selenohomocysteine + 5-Methyltetrahydropteroyltri-L-glutamate <=> L-Selenomethionine + Tetrahydropteroyltri-L-glutamate (R09365, EC 2.1.1.13). Catalysed by 5-methyltetrahydrofolate--homocysteine methyltransferase: metH.
* L-Selenocysteine <=> L-Selenocystathionine. O-Succinyl-L-homoserine + L-Selenocysteine <=> L-Selenocystathionine + Succinate (R04946, EC 2.5.1.48). Catalysed by cystathionine gamma-synthase: metB.
* Guanosine 3'-phosphate <=> Guanosine. Guanosine 3'-phosphate + H2O <=> Guanosine + Orthophosphate (R02148, EC 3.1.3.6). Catalysed by 5'/3'-nucleotidase: surE.
* trans-3-Chloroallyl aldehyde <=> trans-3-Chloro-2-propene-1-ol. trans-3-Chloro-2-propene-1-ol + NAD+ <=> trans-3-Chloroallyl aldehyde + NADH + H+ (R05233, EC 1.1.1.1). Catalysed by acetaldehyde dehydrogenase / alcohol dehydrogenase: adhE.
* cis-3-Chloroallyl aldehyde <=> cis-3-Chloro-2-propene-1-ol. cis-3-Chloro-2-propene-1-ol + NAD+ <=> cis-3-Chloroallyl aldehyde + NADH + H+ (R05234, EC 1.1.1.1). Catalysed by acetaldehyde dehydrogenase / alcohol dehydrogenase: adhE.
* cis-2-Chloro-4-carboxymethylenebut-2-en-1,4-olide <=> 2-Chloromaleylacetate. cis-2-Chloro-4-carboxymethylenebut-2-en-1,4-olide + H2O <=> 2-Chloromaleylacetate (R05511, EC 3.1.1.45). Catalysed by carboxymethylenebutenolidase: NWV12_21040.
* D-Galactarate <=> 5-Dehydro-4-deoxy-D-glucarate. D-Galactarate <=> 5-Dehydro-4-deoxy-D-glucarate + H2O (R05608, EC 4.2.1.42). Catalysed by galactarate dehydratase: garD (NWV12_19280).
* Reduced riboflavin <=> Riboflavin. Reduced riboflavin + NADP+ <=> Riboflavin + NADPH + H+ (R05707, EC 1.5.1.41). Catalysed by NAD(P)H-flavin reductase: fre.
* D-Sorbitol <=> Sorbitol 6-phosphate. Protein N(pi)-phospho-L-histidine + D-Sorbitol <=> Protein histidine + Sorbitol 6-phosphate (R05820, EC 2.7.1.198). Catalysed by glucitol/sorbitol PTS system EIIA component: srlB (NWV12_17235); glucitol/sorbitol PTS system EIIC component: srlA (NWV12_17225).
* L-Allothreonine <=> Glycine. L-Allothreonine <=> Glycine + Acetaldehyde (R06171, EC 4.1.2.48). Catalysed by threonine aldolase: ltaE.
* 1-(1-Alkenyl)-sn-glycero-3-phosphoethanolamine <=> O-1-Alk-1-enyl-2-acyl-sn-glycero-3-phosphoethanolamine. O-1-Alk-1-enyl-2-acyl-sn-glycero-3-phosphoethanolamine + H2O <=> 1-(1-Alkenyl)-sn-glycero-3-phosphoethanolamine + Carboxylate (R07379, EC 3.1.1.4). Catalysed by phospholipase A1/A2: pldA.
* 4-Fluoromuconolactone <=> 2-Maleylacetate. 4-Fluoromuconolactone + H2O <=> 2-Maleylacetate + Hydrofluoric acid (R08121, EC 3.1.1.45). Catalysed by carboxymethylenebutenolidase: NWV12_21040.
* FADH2 <=> FAD. FADH2 + NAD+ <=> FAD + NADH + H+ (R09748, EC 1.5.1.36). Catalysed by flavin reductase (NADH): NWV12_02735.
* Reduced riboflavin <=> Riboflavin. Reduced riboflavin + NAD+ <=> Riboflavin + NADH + H+ (R09750, EC 1.5.1.36, 1.5.1.41). Catalysed by flavin reductase (NADH): NWV12_02735; NAD(P)H-flavin reductase: fre.
* 1D-chiro-Inositol <=> 1-Keto-D-chiro-inositol. 1D-chiro-Inositol + NAD+ <=> 1-Keto-D-chiro-inositol + NADH + H+ (R09951, EC 1.1.1.369). Catalysed by myo-inositol 2-dehydrogenase / D-chiro-inositol 1-dehydrogenase: iolG.
* Linamarin <=> Acetone cyanohydrin. Linamarin + H2O <=> Acetone cyanohydrin + beta-D-Glucose (R10040, EC 3.2.1.21). Catalysed by beta-glucosidase: bglX.
* Biotin sulfoxide <=> Biotin. Biotin sulfoxide + NADPH + H+ <=> Biotin + NADP+ + H2O (R10127, EC 1.-.-.-). Catalysed by biotin/methionine sulfoxide reductase: NWV12_00870.
* L-Allothreonine <=> L-2-Amino-3-oxobutanoic acid. L-Allothreonine + NADP+ <=> L-2-Amino-3-oxobutanoic acid + NADPH + H+ (R10851, EC 1.1.1.381). Catalysed by 3-hydroxy acid dehydrogenase / malonic semialdehyde reductase: ydfG.
* (S)-2-Aminobutanoate <=> 2-Oxobutanoate. (S)-2-Aminobutanoate + 2-Oxoglutarate <=> 2-Oxobutanoate + L-Glutamate (R10991, EC 2.6.1.42). Catalysed by branched-chain amino acid aminotransferase: ilvE.
* (S)-2-Aminobutanoate <=> gamma-L-Glutamyl-L-2-aminobutyrate. ATP + L-Glutamate + (S)-2-Aminobutanoate <=> ADP + Orthophosphate + gamma-L-Glutamyl-L-2-aminobutyrate (R10993, EC 6.3.2.2). Catalysed by glutamate---cysteine ligase: gshA.
* gamma-L-Glutamyl-L-2-aminobutyrate <=> Ophthalmate. ATP + gamma-L-Glutamyl-L-2-aminobutyrate + Glycine <=> ADP + Orthophosphate + Ophthalmate (R10994, EC 6.3.2.3). Catalysed by glutathione synthase: gshB.
* Oxamate <=> Oxalate. Oxamate + H2O <=> Oxalate + Ammonia (R11617, EC 3.5.1.126). Catalysed by oxamate amidohydrolase: hpxW (NWV12_07585).
* Acyl-[acyl-carrier protein] <=> Acyl phosphate. Acyl-[acyl-carrier protein] + Orthophosphate <=> Acyl phosphate + Acyl-carrier protein (R12240, EC 2.3.1.274). Catalysed by phosphate acyltransferase: plsX (NWV12_08085).
* Daidzin <=> Daidzein. Daidzin + H2O <=> Daidzein + beta-D-Glucose (R13051, EC 3.2.1.21). Catalysed by beta-glucosidase: bglX.

[Other genes on the map]
* cydX (NWV12_06115): cytochrome bd-I ubiquinol oxidase subunit X [K00424; EC 7.1.1.7]
* atpB (NWV12_21945): F-type H+-transporting ATPase subunit a [K02108]
* atpE (NWV12_21950): F-type H+-transporting ATPase subunit c [K02110]
* atpA (NWV12_21965): F-type H+/Na+-transporting ATPase subunit alpha [K02111; EC 7.1.2.2, 7.2.2.1]
* atpD (NWV12_21975): F-type H+/Na+-transporting ATPase subunit beta [K02112; EC 7.1.2.2, 7.2.2.1]
* atpH (NWV12_21960): F-type H+-transporting ATPase subunit delta [K02113]
* NWV12_21980: F0F1 ATP synthase subunit epsilon [K02114]
* atpG (NWV12_21970): F-type H+-transporting ATPase subunit gamma [K02115]
* rfaQ (NWV12_00530): lipopolysaccharide heptosyltransferase III [K02849; EC 2.4.99.25]
* mtgA (NWV12_19600): peptidoglycan glycosyltransferase [K03814; EC 2.4.99.28]
* mrcB (NWV12_03680): penicillin-binding protein 1B [K05365; EC 2.4.99.28, 3.4.16.4]
* mrcA (NWV12_20385): penicillin-binding protein 1A [K05366; EC 2.4.99.28, 3.4.16.4]
* pbpC (NWV12_16375): penicillin-binding protein 1C [K05367; EC 2.4.99.28]
* mrdA (NWV12_05775): penicillin-binding protein 2 [K05515; EC 3.4.16.4]
* dacA (NWV12_05760): serine-type D-Ala-D-Ala carboxypeptidase (penicillin-binding protein 5/6) [K07258; EC 3.4.16.4]
* dacC (NWV12_06680): serine-type D-Ala-D-Ala carboxypeptidase (penicillin-binding protein 5/6) [K07258; EC 3.4.16.4]
* dacD (NWV12_14320): serine-type D-Ala-D-Ala carboxypeptidase (penicillin-binding protein 5/6) [K07258; EC 3.4.16.4]

Name of this pathway: Metabolic pathways - Enterobacter sp. Crenshaw
KEGG pathway entc01100

[Modules complete in this genome]
* Valine/isoleucine biosynthesis, pyruvate => valine / 2-oxobutanoate => isoleucine (M00019)
* Cysteine biosynthesis, serine => cysteine (M00021)
* Shikimate pathway, phosphoenolpyruvate + erythrose-4P => chorismate (M00022)
* Tryptophan biosynthesis, chorismate => tryptophan (M00023)
* Phenylalanine biosynthesis, chorismate => phenylpyruvate => phenylalanine (M00024)
* Tyrosine biosynthesis, chorismate => HPP => tyrosine (M00025)
* C10-C20 isoprenoid biosynthesis, bacteria (M00364)
* Histidine biosynthesis, PRPP => histidine (M00026)
* Ornithine biosynthesis, glutamate => ornithine (M00028)
* Thiamine biosynthesis, prokaryotes, AIR (+ DXP/tyrosine) => TMP/TPP (M00127)
* De novo purine biosynthesis, PRPP + glutamine => IMP (M00048)
* Adenine ribonucleotide biosynthesis, IMP => ADP,ATP (M00049)
* Pyrimidine ribonucleotide biosynthesis, UMP => UDP/UTP,CDP/CTP (M00052)
* beta-Oxidation, acyl-CoA synthesis (M00086)
* KDO2-lipid A biosynthesis, Raetz pathway, LpxL-LpxM type (M00060)
* CMP-KDO biosynthesis, ribulose-5P => CMP-KDO (M00063)
* ADP-LDmanHep biosynthesis, sedoheptulose-7P => ADP-LDmanHep (M00064)
* Cytochrome bd ubiquinol oxidase (M00153)
* Histidine degradation, histidine => N-formiminoglutamate => glutamate (M00045)
* NADH:quinone oxidoreductase, prokaryotes (M00144)
* Succinate dehydrogenase, prokaryotes (M00149)
* Citrate cycle, first carbon oxidation, oxaloacetate => 2-oxoglutarate (M00010)
* Citrate cycle, second carbon oxidation, 2-oxoglutarate => oxaloacetate (M00011)
* Glyoxylate cycle (M00012)
* Glycolysis, core module involving three-carbon compounds (M00002)
* Gluconeogenesis, oxaloacetate => fructose-6P (M00003)
* PRPP biosynthesis, ribose-5P => PRPP (M00005)
* Glycolysis (Embden-Meyerhof pathway), glucose => pyruvate (M00001)
* Menaquinone biosynthesis, chorismate (+ polyprenyl-PP) => menaquinol (M00116)
* Ubiquinone biosynthesis, prokaryotes, chorismate (+ polyprenyl-PP) => ubiquinol (M00117)
* Glutathione biosynthesis, glutamate => glutathione (M00118)
* Pentose phosphate pathway, non-oxidative phase, fructose-6P => ribose-5P (M00007)
* Entner-Doudoroff pathway, glucose-6P => glyceraldehyde-3P + pyruvate (M00008)
* Proline biosynthesis, glutamate => proline (M00015)
* Lysine biosynthesis, succinyl-DAP pathway, aspartate => lysine (M00016)
* Methionine biosynthesis, aspartate => homoserine => methionine (M00017)
* Threonine biosynthesis, aspartate => homoserine => threonine (M00018)
* Coenzyme A biosynthesis, pantothenate => CoA (M00120)
* Heme biosynthesis, plants and bacteria, glutamate => heme (M00121)
* Biotin biosynthesis, pimeloyl-ACP/CoA => biotin (M00123)
* Pyridoxal phosphate biosynthesis, erythrose-4P => pyridoxal-P (M00124)
* C5 isoprenoid biosynthesis, non-mevalonate pathway (M00096)
* Assimilatory sulfate reduction, sulfate => H2S (M00176)
* UDP-Glc biosynthesis, Glc => UDP-Glc (M00549)
* Betaine biosynthesis, choline => betaine (M00555)
* Und-P-alpha-L-Ara4N biosynthesis, UDP-Glc => UDP-L-Ara4FN => Und-P-alpha-L-Ara4N (M00761)
* Assimilatory nitrate reduction, nitrate => ammonia (M00531)
* UDP-Gal biosynthesis, Gal => UDP-Gal (M00554)
* Dissimilatory nitrate reduction, nitrate => ammonia (M00530)
* Trehalose biosynthesis, D-glucose-1P => trehalose (M00565)
* Isoleucine biosynthesis, threonine => 2-oxobutanoate => isoleucine (M00570)
* Pimeloyl-ACP biosynthesis, BioC-BioH pathway, malonyl-ACP => pimeloyl-ACP (M00572)
* F-type ATPase, prokaryotes and chloroplasts (M00157)
* Phosphate acetyltransferase-acetate kinase pathway, acetyl-CoA => acetate (M00579)
* Leucine biosynthesis, 2-oxoisovalerate => 2-oxoisocaproate (M00432)
* Fatty acid biosynthesis, elongation (M00083)
* CAM (Crassulacean acid metabolism), dark (M00168)
* Pyruvate oxidation, pyruvate => acetyl-CoA (M00307)
* beta-Oxidation (M00087)
* Phosphatidylethanolamine (PE) biosynthesis, PA => PS => PE (M00093)
* Arginine biosynthesis, ornithine => arginine (M00844)
* Glycogen degradation, glycogen => glucose-6P (M00855)
* Glycogen biosynthesis, glucose-1P => glycogen/starch (M00854)
* Arginine succinyltransferase pathway, arginine => glutamate (M00879)
* Lipoic acid biosynthesis, plants and bacteria, octanoyl-ACP => dihydrolipoyl-E2/H (M00881)
* Pyrimidine deoxyribonucleotide biosynthesis, UDP => dTTP (M00938)
* Proline degradation, proline => glutamate (M00970)
* UDP-GlcNAc biosynthesis, prokaryotes, Fru-6P => UDP-GlcNAc (M00909)
* Thiamine salvage pathway, HMP/HET => TMP (M00899)
* UDP-MurNAc biosynthesis, Fru-6P => UDP-MurNAc (M00995)
* PreQ1 biosynthesis, GTP => 7-Aminomethyl-7-deazaguanine (M00988)
* UDP-GlcA/GalA biosynthesis, UDP-Glc => UDP-GlcA => UDP-GalA (M00999)
* UDP-ManNAcA biosynthesis, UDP-GlcNAc => UDP-ManNAcA (M01014)
* GDP-Man biosynthesis, Fru-6P => GDP-Man (M01000)
